One subsystem of NT5024 (franciscozorrilla/melanie_screen_GEMs), a genome-scale metabolic model of an organism or community that the file does not name: 6 reactions and 1 gene.
The model file names no subsystems; reactions are grouped by the subsystem or pathway that their identifiers have in BiGG, VMH, KEGG or MetaCyc, so a group may be only a fragment of its pathway.

reaction | equation | compartment | EC | gene rule | PMID
3  nucleotidase  3  AMP | H2O + 3'-AMP => Adenosine + Phosphate | cytosol | 3.1.3.6 | NZ_CP089331_1_174 | -
3  nucleotidase  3  UMP | H2O + 3'-UMP => Phosphate + Uridine | cytosol | 3.1.3.6 | NZ_CP089331_1_174 | -
3  nucleotidase  3  cMP | H2O + 3'-cmp => Cytidine + Phosphate | cytosol | 3.1.3.6 | NZ_CP089331_1_174 | -
3  nucleotidase  guanosine 3  phosphate | H2O + 3'-GMP => Guanosine + Phosphate | cytosol | 3.1.3.6 | NZ_CP089331_1_174 | -
Deoxycytidine kinase | ATP + Deoxycytidine => ADP + DCMP + H+ | cytosol | 2.7.1.145, 2.7.1.213, 2.7.1.74 | - | -
Uricase | 2 H2O + O2 + Urate => Allantoin + CO2 + Hydrogen peroxide | cytosol | 1.7.3.3 | - | -

Subsystem: Nucleotides and nucleic acids